beta-Alanine metabolism in Neisseria meningitidis serogroup B (strain alpha710)
Subsystem of Path2Models BMID000000142328, a genome-scale metabolic model of Neisseria meningitidis serogroup B (strain alpha710). It holds 3 reactions and 3 genes.
The model assigns no subsystems; reactions are grouped by the KEGG pathway of their KEGG reaction, so a group may be only a fragment of its pathway. Arrows are two-way because the pipeline did not curate directions.

1. S-adenosylmethioninamine:spermidine 3-aminopropyltransferase (MNXR4895_i), EC 2.5.1.16, 2.5.1.22
   H(+) + 5'-S-methyl-5'-thioadenosine + spermine(4+) ⇌ spermidine(3+) + S-adenosylmethioninaminium  (intracellular)
   Genes: NMBB_0970

2. (R)-Pantoate:beta-alanine ligase (AMP-forming) (MNXR4088_i), EC 6.3.2.1
   H(+) + diphosphate(3-) + AMP + (R)-pantothenate ⇌ beta-alanine zwitterion + ATP + (R)-pantoate  (intracellular)
   Genes: NMBB_0972

3. L-aspartate 1-carboxy-lyase (beta-alanine-forming) (MNXR855_i), EC 4.1.1.11, 4.1.1.15
   H(+) + L-aspartate(1-) ⇌ CO(2) + beta-alanine zwitterion  (intracellular)
   Genes: NMBB_1410

Genes: NMBB_0970, NMBB_0972, NMBB_1410